2,3-dihydroxybenzoate biosynthesis in an organism or community that the file does not name
Subsystem of output_orthofinder_from_LF82 (PaulineGHG/aucomana), a genome-scale metabolic model of an organism or community that the file does not name. It holds 3 reactions and 4 genes.

reaction | equation | compartment | EC | gene rule | PMID
Isochorismate synthase entC | chorismate ⇌ isochorismate | cytosol | - | (UTI89_C2549) or (UTI89_C0595) | -
Isochorismatase | H2O + isochorismate → pyruvate + (2S,3S)-2,3-dihydroxy-2,3-dihydrobenzoate | cytosol | - | UTI89_C0597 | -
2,3-dihydro-2,3-dihydroxybenzoate dehydrogenase | (2S,3S)-2,3-dihydroxy-2,3-dihydrobenzoate + NAD+ → 2,3-dihydroxybenzoate + NADH + H+ | cytosol | - | UTI89_C0598 | -

Genes: UTI89_C0598, UTI89_C0597, UTI89_C2549, UTI89_C0595